One subsystem of AGORA2 Escherichia coli KTE143, a genome-scale metabolic model of Escherichia coli KTE143, version 2.01: 1150 reactions (part 6 of 6).

reaction | equation | compartment | EC | gene rule | PMID
beta-glucuronidase reaction product export SCH 57871, periplasmatic | SCH 57871 [cytosol] → SCH 57871 [periplasm] | several | - | - | -
SCH 57871 diffusion extracellular to periplasm | SCH 57871 [extracellular space] ⇌ SCH 57871 [periplasm] | several | - | - | -
selenite diffusion extracellular to periplasm | selenite [extracellular space] ⇌ selenite [periplasm] | several | - | - | -
selenate diffusion extracellular to periplasm | selenate [extracellular space] ⇌ selenate [periplasm] | several | - | - | -
D-serine diffusion extracellular to periplasm | D-serine [extracellular space] ⇌ D-serine [periplasm] | several | - | - | -
d_Serine transport via proton symport, periplasmatic | H+ [periplasm] + D-serine [periplasm] ⇌ H+ [cytosol] + D-serine [cytosol] | several | - | - | -
L-serine diffusion extracellular to periplasm | L-serine [extracellular space] ⇌ L-serine [periplasm] | several | - | - | -
Major Facilitator (Mfs) Tcdb:2.A.18.8.1, periplasmatic | H+ [periplasm] + L-serine [periplasm] → H+ [cytosol] + L-serine [cytosol] | several | - | - | -
Major Facilitator (Mfs) Tcdb:2.A.1.44.1, periplasmatic | L-serine [periplasm] ⇌ L-serine [cytosol] | several | - | - | -
Nw 1689 Acyl Glucuronide diffusion extracellular to periplasm | Nw 1689 Acyl Glucuronide [extracellular space] ⇌ Nw 1689 Acyl Glucuronide [periplasm] | several | - | - | -
Glucuronate transport in via proton symport Nw 1689 Acyl Glucuronide, periplasmatic | H+ [periplasm] + Nw 1689 Acyl Glucuronide [periplasm] → H+ [cytosol] + Nw 1689 Acyl Glucuronide [cytosol] | several | - | - | -
beta-glucuronidase reaction product export Nw 1689 (N-Dealkylated Safinamide), periplasmatic | Nw 1689 (N-Dealkylated Safinamide) [cytosol] → Nw 1689 (N-Dealkylated Safinamide) [periplasm] | several | - | - | -
Nw 1689 (N-Dealkylated Safinamide) diffusion extracellular to periplasm | Nw 1689 (N-Dealkylated Safinamide) [extracellular space] ⇌ Nw 1689 (N-Dealkylated Safinamide) [periplasm] | several | - | - | -
Sulfathiazole Glucuronide diffusion extracellular to periplasm | Sulfathiazole Glucuronide [extracellular space] ⇌ Sulfathiazole Glucuronide [periplasm] | several | - | - | -
Glucuronate transport in via proton symport Sulfathiazole Glucuronide, periplasmatic | H+ [periplasm] + Sulfathiazole Glucuronide [periplasm] → H+ [cytosol] + Sulfathiazole Glucuronide [cytosol] | several | - | - | -
beta-glucuronidase reaction product export Sulfathiazole, periplasmatic | Sulfathiazole [cytosol] → Sulfathiazole [periplasm] | several | - | - | -
Sulfathiazole diffusion extracellular to periplasm | Sulfathiazole [extracellular space] ⇌ Sulfathiazole [periplasm] | several | - | - | -
Siroheme diffusion extracellular to periplasm | Siroheme [extracellular space] ⇌ Siroheme [periplasm] | several | - | - | -
Siroheme transport via ABC system, periplasmatic | ATP [cytosol] + H2O [cytosol] + Siroheme [periplasm] → ADP [cytosol] + H+ [cytosol] + phosphate [cytosol] + Siroheme [cytosol] | several | - | - | -
simvastatin-acyl-glucuronide diffusion extracellular to periplasm | simvastatin-acyl-glucuronide [extracellular space] ⇌ simvastatin-acyl-glucuronide [periplasm] | several | - | - | -
Glucuronate transport in via proton symport simvastatin-acyl-glucuronide, periplasmatic | H+ [periplasm] + simvastatin-acyl-glucuronide [periplasm] → H+ [cytosol] + simvastatin-acyl-glucuronide [cytosol] | several | - | - | -
2-Sulfamoylacetylphenol Glucuronide diffusion extracellular to periplasm | 2-Sulfamoylacetylphenol Glucuronide [extracellular space] ⇌ 2-Sulfamoylacetylphenol Glucuronide [periplasm] | several | - | - | -
Glucuronate transport in via proton symport 2-Sulfamoylacetylphenol Glucuronide, periplasmatic | H+ [periplasm] + 2-Sulfamoylacetylphenol Glucuronide [periplasm] → H+ [cytosol] + 2-Sulfamoylacetylphenol Glucuronide [cytosol] | several | - | - | -
beta-glucuronidase reaction product export 2-Sulfamoylacetylphenol, periplasmatic | 2-Sulfamoylacetylphenol [cytosol] → 2-Sulfamoylacetylphenol [periplasm] | several | - | - | -
2-Sulfamoylacetylphenol diffusion extracellular to periplasm | 2-Sulfamoylacetylphenol [extracellular space] ⇌ 2-Sulfamoylacetylphenol [periplasm] | several | - | - | -
beta-glucuronidase reaction product export simvastatin dihydroxy acid form, periplasmatic | simvastatin dihydroxy acid form [cytosol] → simvastatin dihydroxy acid form [periplasm] | several | - | - | -
simvastatin dihydroxy acid form diffusion extracellular to periplasm | simvastatin dihydroxy acid form [extracellular space] ⇌ simvastatin dihydroxy acid form [periplasm] | several | - | - | -
SN38 glucuronide diffusion extracellular to periplasm | SN38 glucuronide [extracellular space] ⇌ SN38 glucuronide [periplasm] | several | - | - | -
Glucuronate transport in via proton symport SN38 glucuronide, periplasmatic | H+ [periplasm] + SN38 glucuronide [periplasm] → H+ [cytosol] + SN38 glucuronide [cytosol] | several | - | - | -
beta-glucuronidase reaction product export SN-38 (active metabolite of irinotecan), periplasmatic | SN-38 [cytosol] → SN-38 [periplasm] | several | - | - | -
SN-38 diffusion extracellular to periplasm | SN-38 [extracellular space] ⇌ SN-38 [periplasm] | several | - | - | -
sulfate diffusion extracellular to periplasm | sulfate [extracellular space] ⇌ sulfate [periplasm] | several | - | - | -
sulfate transport in via proton symport, periplasmatic | H+ [periplasm] + sulfate [periplasm] ⇌ H+ [cytosol] + sulfate [cytosol] | several | - | - | -
sulfate transport via ABC system, periplasmatic | ATP [cytosol] + H2O [cytosol] + sulfate [periplasm] → ADP [cytosol] + H+ [cytosol] + phosphate [cytosol] + sulfate [cytosol] | several | 3.6.3.25 | - | -
Spermidine diffusion extracellular to periplasm | Spermidine [extracellular space] ⇌ Spermidine [periplasm] | several | - | - | -
spermidine transport via ABC system, periplasmatic | ATP [cytosol] + H2O [cytosol] + Spermidine [periplasm] → ADP [cytosol] + H+ [cytosol] + phosphate [cytosol] + Spermidine [cytosol] | several | 3.6.3.31 | - | -
Sulfinpyrazone Glucuronide diffusion extracellular to periplasm | Sulfinpyrazone Glucuronide [extracellular space] ⇌ Sulfinpyrazone Glucuronide [periplasm] | several | - | - | -
Glucuronate transport in via proton symport Sulfinpyrazone Glucuronide, periplasmatic | H+ [periplasm] + Sulfinpyrazone Glucuronide [periplasm] → H+ [cytosol] + Sulfinpyrazone Glucuronide [cytosol] | several | - | - | -
Sulfinpyrazone Sulfone Glucuronide diffusion extracellular to periplasm | Sulfinpyrazone Sulfone Glucuronide [extracellular space] ⇌ Sulfinpyrazone Sulfone Glucuronide [periplasm] | several | - | - | -
Glucuronate transport in via proton symport Sulfinpyrazone Sulfone Glucuronide, periplasmatic | H+ [periplasm] + Sulfinpyrazone Sulfone Glucuronide [periplasm] → H+ [cytosol] + Sulfinpyrazone Sulfone Glucuronide [cytosol] | several | - | - | -
beta-glucuronidase reaction product export Sulfinpyrazone Sulfone, periplasmatic | Sulfinpyrazone Sulfone [cytosol] → Sulfinpyrazone Sulfone [periplasm] | several | - | - | -
Sulfinpyrazone Sulfone diffusion extracellular to periplasm | Sulfinpyrazone Sulfone [extracellular space] ⇌ Sulfinpyrazone Sulfone [periplasm] | several | - | - | -
beta-glucuronidase reaction product export Sulfinpyrazone, periplasmatic | Sulfinpyrazone [cytosol] → Sulfinpyrazone [periplasm] | several | - | - | -
Sulfinpyrazone diffusion extracellular to periplasm | Sulfinpyrazone [extracellular space] ⇌ Sulfinpyrazone [periplasm] | several | - | - | -
Sitagliptin M3 (Ether Glucuronide Conjugate Of A Hydroxylated Derivative) diffusion extracellular to periplasm | Sitagliptin M3 (Ether Glucuronide Conjugate Of A Hydroxylated Derivative) [extracellular space] ⇌ Sitagliptin M3 (Ether Glucuronide Conjugate Of A Hydroxylated Derivative) [periplasm] | several | - | - | -
Glucuronate transport in via proton symport Sitagliptin M3 (Ether Glucuronide Conjugate Of A Hydroxylated Derivative), periplasm... <Preview truncated at 128 characters> | H+ [periplasm] + Sitagliptin M3 (Ether Glucuronide Conjugate Of A Hydroxylated Derivative) [periplasm] → H+ [cytosol] + Sitagliptin M3 (Ether Glucuronide Conjugate Of A Hydroxylated Derivative) [cytosol] | several | - | - | -
Sitagliptin M4 (N-Carbomyl Glucuronide Conjugate) diffusion extracellular to periplasm | Sitagliptin M4 (N-Carbomyl Glucuronide Conjugate) [extracellular space] ⇌ Sitagliptin M4 (N-Carbomyl Glucuronide Conjugate) [periplasm] | several | - | - | -
Glucuronate transport in via proton symport Sitagliptin M4 (N-Carbomyl Glucuronide Conjugate), periplasmatic | H+ [periplasm] + Sitagliptin M4 (N-Carbomyl Glucuronide Conjugate) [periplasm] → H+ [cytosol] + Sitagliptin M4 (N-Carbomyl Glucuronide Conjugate) [cytosol] | several | - | - | -
beta-glucuronidase reaction product export Sitagliptin, periplasmatic | Sitagliptin [cytosol] → Sitagliptin [periplasm] | several | - | - | -
Sitagliptin diffusion extracellular to periplasm | Sitagliptin [extracellular space] ⇌ Sitagliptin [periplasm] | several | - | - | -
Stachyose diffusion extracellular to periplasm | Stachyose [extracellular space] ⇌ Stachyose [periplasm] | several | - | - | -
stachyose transport via ABC system (import), periplasmatic | ATP [cytosol] + H2O [cytosol] + Stachyose [periplasm] → ADP [cytosol] + H+ [cytosol] + phosphate [cytosol] + Stachyose [cytosol] | several | - | - | -
Sucrose diffusion extracellular to periplasm | Sucrose [extracellular space] ⇌ Sucrose [periplasm] | several | - | - | -
sucrose transport via PEP:Pyr PTS, periplasmatic | Phosphoenolpyruvate [cytosol] + Sucrose [periplasm] → Pyruvate [cytosol] + Sucrose 6-phosphate [cytosol] | several | - | - | -
sulfoacetate diffusion extracellular to periplasm | sulfoacetate [extracellular space] ⇌ sulfoacetate [periplasm] | several | - | - | -
sulfoacetate transport via ABC system, periplasmatic | ATP [cytosol] + H2O [cytosol] + sulfoacetate [periplasm] → ADP [cytosol] + H+ [cytosol] + phosphate [cytosol] + sulfoacetate [cytosol] | several | - | - | -
S-4-Hydroxywarfarin Glucuronate diffusion extracellular to periplasm | S-4-Hydroxywarfarin Glucuronate [extracellular space] ⇌ S-4-Hydroxywarfarin Glucuronate [periplasm] | several | - | - | -
Glucuronate transport in via proton symport S-4-Hydroxywarfarin Glucuronate, periplasmatic | S-4-Hydroxywarfarin Glucuronate [periplasm] + H+ [periplasm] → S-4-Hydroxywarfarin Glucuronate [cytosol] + H+ [cytosol] | several | - | - | -
beta-glucuronidase reaction product export S-4-Hydroxywarfarin, periplasmatic | S-4-Hydroxywarfarin [cytosol] → S-4-Hydroxywarfarin [periplasm] | several | - | - | -
S-4-Hydroxywarfarin diffusion extracellular to periplasm | S-4-Hydroxywarfarin [extracellular space] ⇌ S-4-Hydroxywarfarin [periplasm] | several | - | - | -
S-6-Hydroxywarfarin Glucuronate diffusion extracellular to periplasm | S-6-Hydroxywarfarin Glucuronate [extracellular space] ⇌ S-6-Hydroxywarfarin Glucuronate [periplasm] | several | - | - | -
Glucuronate transport in via proton symport S-6-Hydroxywarfarin Glucuronate, periplasmatic | S-6-Hydroxywarfarin Glucuronate [periplasm] + H+ [periplasm] → S-6-Hydroxywarfarin Glucuronate [cytosol] + H+ [cytosol] | several | - | - | -
beta-glucuronidase reaction product export S-6-Hydroxywarfarin, periplasmatic | S-6-Hydroxywarfarin [cytosol] → S-6-Hydroxywarfarin [periplasm] | several | - | - | -
S-6-Hydroxywarfarin diffusion extracellular to periplasm | S-6-Hydroxywarfarin [extracellular space] ⇌ S-6-Hydroxywarfarin [periplasm] | several | - | - | -
D-Tagaturonate diffusion extracellular to periplasm | D-Tagaturonate [extracellular space] ⇌ D-Tagaturonate [periplasm] | several | - | - | -
D-Tagaturonate transport via ABC system, periplasmatic | ATP [cytosol] + H2O [cytosol] + D-Tagaturonate [periplasm] → ADP [cytosol] + H+ [cytosol] + phosphate [cytosol] + D-Tagaturonate [cytosol] | several | - | - | -
N-(2-Methyl-3-Chlorophenyl)-Anthranilic Acid diffusion extracellular to periplasm | N-(2-Methyl-3-Chlorophenyl)-Anthranilic Acid [extracellular space] ⇌ N-(2-Methyl-3-Chlorophenyl)-Anthranilic Acid [periplasm] | several | - | - | -
Glucuronate transport in via proton symport N-(2-Methyl-3-Chlorophenyl)-Anthranilic Acid, periplasmatic | H+ [periplasm] + N-(2-Methyl-3-Chlorophenyl)-Anthranilic Acid [periplasm] → H+ [cytosol] + N-(2-Methyl-3-Chlorophenyl)-Anthranilic Acid [cytosol] | several | - | - | -
Taurine diffusion extracellular to periplasm | Taurine [extracellular space] ⇌ Taurine [periplasm] | several | - | - | -
taurine transport via ABC system, periplasmatic | ATP [cytosol] + H2O [cytosol] + Taurine [periplasm] → ADP [cytosol] + H+ [cytosol] + phosphate [cytosol] + Taurine [cytosol] | several | 3.6.3.36 | - | -
Taurocholate diffusion extracellular to periplasm | taurocholate [extracellular space] ⇌ taurocholate [periplasm] | several | - | - | -
taurochenodeoxycholate diffusion extracellular to periplasm | taurochenodeoxycholate [extracellular space] ⇌ taurochenodeoxycholate [periplasm] | several | - | - | -
Taurodeoxycholic acid diffusion extracellular to periplasm | Taurodeoxycholic acid [extracellular space] ⇌ Taurodeoxycholic acid [periplasm] | several | - | - | -
Troglitazone Glucuronide diffusion extracellular to periplasm | Troglitazone Glucuronide [extracellular space] ⇌ Troglitazone Glucuronide [periplasm] | several | - | - | -
Glucuronate transport in via proton symport Troglitazone Glucuronide, periplasmatic | H+ [periplasm] + Troglitazone Glucuronide [periplasm] → H+ [cytosol] + Troglitazone Glucuronide [cytosol] | several | - | - | -
beta-glucuronidase reaction product export Troglitazone, periplasmatic | Troglitazone [cytosol] → Troglitazone [periplasm] | several | - | - | -
Troglitazone diffusion extracellular to periplasm | Troglitazone [extracellular space] ⇌ Troglitazone [periplasm] | several | - | - | -
Tetrahydrofolate secretion, periplasmatic | 5,6,7,8-Tetrahydrofolate [cytosol] → 5,6,7,8-Tetrahydrofolate [periplasm] | several | - | - | -
5,6,7,8-Tetrahydrofolate diffusion extracellular to periplasm | 5,6,7,8-Tetrahydrofolate [extracellular space] ⇌ 5,6,7,8-Tetrahydrofolate [periplasm] | several | - | - | -
Thiamin diffusion extracellular to periplasm | Thiamin [extracellular space] ⇌ Thiamin [periplasm] | several | - | - | -
thiamine transport via ABC system, periplasmatic | ATP [cytosol] + H2O [cytosol] + Thiamin [periplasm] → ADP [cytosol] + H+ [cytosol] + phosphate [cytosol] + Thiamin [cytosol] | several | - | - | -
Thiamine Transport in via Proton Antiport, periplasmatic | H+ [cytosol] + Thiamin [periplasm] ⇌ H+ [periplasm] + Thiamin [cytosol] | several | - | - | -
L-threonine diffusion extracellular to periplasm | L-threonine [extracellular space] ⇌ L-threonine [periplasm] | several | - | - | -
L-threonine reversible transport via proton symport, periplasmatic | H+ [periplasm] + L-threonine [periplasm] ⇌ H+ [cytosol] + L-threonine [cytosol] | several | - | - | -
beta-glucuronidase reaction product export thiomethyl-sulphoxide-conjugate-acetaminophen, periplasmatic | thiomethyl-sulphoxide-conjugate-acetaminophen [cytosol] → thiomethyl-sulphoxide-conjugate-acetaminophen [periplasm] | several | - | - | -
thiomethyl-sulphoxide-conjugate-acetaminophen diffusion extracellular to periplasm | thiomethyl-sulphoxide-conjugate-acetaminophen [extracellular space] ⇌ thiomethyl-sulphoxide-conjugate-acetaminophen [periplasm] | several | - | - | -
Thymidine diffusion extracellular to periplasm | Thymidine [extracellular space] ⇌ Thymidine [periplasm] | several | - | - | -
Thymidine Transport in via Proton Symport Reversible, periplasmatic | H+ [periplasm] + Thymidine [periplasm] ⇌ H+ [cytosol] + Thymidine [cytosol] | several | - | - | -
Thymidine Transport in via Sodium Symport, periplasmatic | Sodium [periplasm] + Thymidine [periplasm] → Sodium [cytosol] + Thymidine [cytosol] | several | - | - | -
beta-glucuronidase reaction product export Tolfenamic Acid 1A, periplasmatic | Tolfenamic Acid 1A [cytosol] → Tolfenamic Acid 1A [periplasm] | several | - | - | -
Tolfenamic Acid 1A diffusion extracellular to periplasm | Tolfenamic Acid 1A [extracellular space] ⇌ Tolfenamic Acid 1A [periplasm] | several | - | - | -
beta-glucuronidase reaction product export Tolfenamic Acid 1B, periplasmatic | Tolfenamic Acid 1B [cytosol] → Tolfenamic Acid 1B [periplasm] | several | - | - | -
Tolfenamic Acid 1B diffusion extracellular to periplasm | Tolfenamic Acid 1B [extracellular space] ⇌ Tolfenamic Acid 1B [periplasm] | several | - | - | -
beta-glucuronidase reaction product export Tolfenamic Acid 1X, periplasmatic | Tolfenamic Acid 1X [cytosol] → Tolfenamic Acid 1X [periplasm] | several | - | - | -
Tolfenamic Acid 1X diffusion extracellular to periplasm | Tolfenamic Acid 1X [extracellular space] ⇌ Tolfenamic Acid 1X [periplasm] | several | - | - | -
beta-glucuronidase reaction product export Tolfenamic Acid 2A, periplasmatic | Tolfenamic Acid 2A [cytosol] → Tolfenamic Acid 2A [periplasm] | several | - | - | -
Tolfenamic Acid 2A diffusion extracellular to periplasm | Tolfenamic Acid 2A [extracellular space] ⇌ Tolfenamic Acid 2A [periplasm] | several | - | - | -
beta-glucuronidase reaction product export Tolfenamic Acid 2, periplasmatic | Tolfenamic Acid 2 [cytosol] → Tolfenamic Acid 2 [periplasm] | several | - | - | -
Tolfenamic Acid 2 diffusion extracellular to periplasm | Tolfenamic Acid 2 [extracellular space] ⇌ Tolfenamic Acid 2 [periplasm] | several | - | - | -
beta-glucuronidase reaction product export Tolfenamic Acid 3, periplasmatic | Tolfenamic Acid 3 [cytosol] → Tolfenamic Acid 3 [periplasm] | several | - | - | -
Tolfenamic Acid 3 diffusion extracellular to periplasm | Tolfenamic Acid 3 [extracellular space] ⇌ Tolfenamic Acid 3 [periplasm] | several | - | - | -
beta-glucuronidase reaction product export Tolfenamic Acid 4, periplasmatic | Tolfenamic Acid 4 [cytosol] → Tolfenamic Acid 4 [periplasm] | several | - | - | -
Tolfenamic Acid 4 diffusion extracellular to periplasm | Tolfenamic Acid 4 [extracellular space] ⇌ Tolfenamic Acid 4 [periplasm] | several | - | - | -
N-(2-Hydroxymethyl-3-Chlorophenyl)-Anthranilic Acid  diffusion extracellular to periplasm | N-(2-Hydroxymethyl-3-Chlorophenyl)-Anthranilic Acid [extracellular space] ⇌ N-(2-Hydroxymethyl-3-Chlorophenyl)-Anthranilic Acid [periplasm] | several | - | - | -
Glucuronate transport in via proton symport N-(2-Hydroxymethyl-3-Chlorophenyl)-Anthranilic Acid, periplasmatic | H+ [periplasm] + N-(2-Hydroxymethyl-3-Chlorophenyl)-Anthranilic Acid [periplasm] → H+ [cytosol] + N-(2-Hydroxymethyl-3-Chlorophenyl)-Anthranilic Acid [cytosol] | several | - | - | -
N-(2-Hydroxymethyl-3-Chloro-4-Hydroxyphenyl)-Anthranilic Acid  diffusion extracellular to periplasm | N-(2-Hydroxymethyl-3-Chloro-4-Hydroxyphenyl)-Anthranilic Acid [extracellular space] ⇌ N-(2-Hydroxymethyl-3-Chloro-4-Hydroxyphenyl)-Anthranilic Acid [periplasm] | several | - | - | -
Glucuronate transport in via proton symport N-(2-Hydroxymethyl-3-Chloro-4-Hydroxyphenyl)-Anthranilic Acid, periplasmatic | H+ [periplasm] + N-(2-Hydroxymethyl-3-Chloro-4-Hydroxyphenyl)-Anthranilic Acid [periplasm] → H+ [cytosol] + N-(2-Hydroxymethyl-3-Chloro-4-Hydroxyphenyl)-Anthranilic Acid [cytosol] | several | - | - | -
N-(2-Formyl-3-Chlorophenyl) Anthranilic Acid  diffusion extracellular to periplasm | N-(2-Formyl-3-Chlorophenyl) Anthranilic Acid [extracellular space] ⇌ N-(2-Formyl-3-Chlorophenyl) Anthranilic Acid [periplasm] | several | - | - | -
Glucuronate transport in via proton symport N-(2-Formyl-3-Chlorophenyl) Anthranilic Acid, periplasmatic | H+ [periplasm] + N-(2-Formyl-3-Chlorophenyl) Anthranilic Acid [periplasm] → H+ [cytosol] + N-(2-Formyl-3-Chlorophenyl) Anthranilic Acid [cytosol] | several | - | - | -
Tolfenamic Acid M4A diffusion extracellular to periplasm | Tolfenamic Acid M4A [extracellular space] ⇌ Tolfenamic Acid M4A [periplasm] | several | - | - | -
Glucuronate transport in via proton symport Tolfenamic Acid M4A, periplasmatic | H+ [periplasm] + Tolfenamic Acid M4A [periplasm] → H+ [cytosol] + Tolfenamic Acid M4A [cytosol] | several | - | - | -
N-(2-Methyl-3- Chloro-4-Hydroxyphenyl)-Anthranilic Acid  diffusion extracellular to periplasm | N-(2-Methyl-3- Chloro-4-Hydroxyphenyl)-Anthranilic Acid [extracellular space] ⇌ N-(2-Methyl-3- Chloro-4-Hydroxyphenyl)-Anthranilic Acid [periplasm] | several | - | - | -
Glucuronate transport in via proton symport N-(2-Methyl-3- Chloro-4-Hydroxyphenyl)-Anthranilic Acid, periplasmatic | H+ [periplasm] + N-(2-Methyl-3- Chloro-4-Hydroxyphenyl)-Anthranilic Acid [periplasm] → H+ [cytosol] + N-(2-Methyl-3- Chloro-4-Hydroxyphenyl)-Anthranilic Acid [cytosol] | several | - | - | -
Tolfenamic Acid M5A diffusion extracellular to periplasm | Tolfenamic Acid M5A [extracellular space] ⇌ Tolfenamic Acid M5A [periplasm] | several | - | - | -
Glucuronate transport in via proton symport Tolfenamic Acid M5A, periplasmatic | H+ [periplasm] + Tolfenamic Acid M5A [periplasm] → H+ [cytosol] + Tolfenamic Acid M5A [cytosol] | several | - | - | -
Tolfenamic Acid M5B diffusion extracellular to periplasm | Tolfenamic Acid M5B [extracellular space] ⇌ Tolfenamic Acid M5B [periplasm] | several | - | - | -
Glucuronate transport in via proton symport Tolfenamic Acid M5B, periplasmatic | H+ [periplasm] + Tolfenamic Acid M5B [periplasm] → H+ [cytosol] + Tolfenamic Acid M5B [cytosol] | several | - | - | -
N-(2-Methyl-3-Chloro-5-Hydroxyphenyl)-Anthranilic Acid  diffusion extracellular to periplasm | N-(2-Methyl-3-Chloro-5-Hydroxyphenyl)-Anthranilic Acid [extracellular space] ⇌ N-(2-Methyl-3-Chloro-5-Hydroxyphenyl)-Anthranilic Acid [periplasm] | several | - | - | -
Glucuronate transport in via proton symport N-(2-Methyl-3-Chloro-5-Hydroxyphenyl)-Anthranilic Acid, periplasmatic | H+ [periplasm] + N-(2-Methyl-3-Chloro-5-Hydroxyphenyl)-Anthranilic Acid [periplasm] → H+ [cytosol] + N-(2-Methyl-3-Chloro-5-Hydroxyphenyl)-Anthranilic Acid [cytosol] | several | - | - | -
beta-glucuronidase reaction product export N-(2-Methyl-3-Chloro-5-Hydroxyphenyl)-Anthranilic Acid, periplasmatic | N-(2-Methyl-3-Chloro-5-Hydroxyphenyl)-Anthranilic Acid [cytosol] → N-(2-Methyl-3-Chloro-5-Hydroxyphenyl)-Anthranilic Acid [periplasm] | several | - | - | -
N-(2-Carboxy-3-Chlorophenyl)-Anthranilic Acid  diffusion extracellular to periplasm | N-(2-Carboxy-3-Chlorophenyl)-Anthranilic Acid [extracellular space] ⇌ N-(2-Carboxy-3-Chlorophenyl)-Anthranilic Acid [periplasm] | several | - | - | -
Glucuronate transport in via proton symport N-(2-Carboxy-3-Chlorophenyl)-Anthranilic Acid, periplasmatic | H+ [periplasm] + N-(2-Carboxy-3-Chlorophenyl)-Anthranilic Acid [periplasm] → H+ [cytosol] + N-(2-Carboxy-3-Chlorophenyl)-Anthranilic Acid [cytosol] | several | - | - | -
N-(2-Methyl-3-Chloro-4-Metoxyphenyl)-Anthranilic Acid  diffusion extracellular to periplasm | N-(2-Methyl-3-Chloro-4-Metoxyphenyl)-Anthranilic Acid [extracellular space] ⇌ N-(2-Methyl-3-Chloro-4-Metoxyphenyl)-Anthranilic Acid [periplasm] | several | - | - | -
Glucuronate transport in via proton symport N-(2-Methyl-3-Chloro-4-Metoxyphenyl)-Anthranilic Acid, periplasmatic | H+ [periplasm] + N-(2-Methyl-3-Chloro-4-Metoxyphenyl)-Anthranilic Acid [periplasm] → H+ [cytosol] + N-(2-Methyl-3-Chloro-4-Metoxyphenyl)-Anthranilic Acid [cytosol] | several | - | - | -
beta-glucuronidase reaction product export Tolfenamic Acid, periplasmatic | Tolfenamic Acid [cytosol] → Tolfenamic Acid [periplasm] | several | - | - | -
Tolfenamic Acid diffusion extracellular to periplasm | Tolfenamic Acid [extracellular space] ⇌ Tolfenamic Acid [periplasm] | several | - | - | -
Telmisartan Glucuronide diffusion extracellular to periplasm | Telmisartan Glucuronide [extracellular space] ⇌ Telmisartan Glucuronide [periplasm] | several | - | - | -
Glucuronate transport in via proton symport Telmisartan Glucuronide, periplasmatic | H+ [periplasm] + Telmisartan Glucuronide [periplasm] → H+ [cytosol] + Telmisartan Glucuronide [cytosol] | several | - | - | -
beta-glucuronidase reaction product export Telmisartan, periplasmatic | Telmisartan [cytosol] → Telmisartan [periplasm] | several | - | - | -
Telmisartan diffusion extracellular to periplasm | Telmisartan [extracellular space] ⇌ Telmisartan [periplasm] | several | - | - | -
beta-glucuronidase reaction product export thiomethyl-conjugate-acetaminophen, periplasmatic | thiomethyl-conjugate-acetaminophen [cytosol] → thiomethyl-conjugate-acetaminophen [periplasm] | several | - | - | -
thiomethyl-conjugate-acetaminophen diffusion extracellular to periplasm | thiomethyl-conjugate-acetaminophen [extracellular space] ⇌ thiomethyl-conjugate-acetaminophen [periplasm] | several | - | - | -
Trimethylamine N-oxide diffusion extracellular to periplasm | Trimethylamine N-oxide [extracellular space] ⇌ Trimethylamine N-oxide [periplasm] | several | - | - | -
trimethylamine diffusion extracellular to periplasm | trimethylamine [extracellular space] ⇌ trimethylamine [periplasm] | several | - | - | -
Tolcapone N-Acetyl Amino Glucuronide diffusion extracellular to periplasm | Tolcapone N-Acetyl Amino Glucuronide [extracellular space] ⇌ Tolcapone N-Acetyl Amino Glucuronide [periplasm] | several | - | - | -
Glucuronate transport in via proton symport Tolcapone N-Acetyl Amino Glucuronide, periplasmatic | H+ [periplasm] + Tolcapone N-Acetyl Amino Glucuronide [periplasm] → H+ [cytosol] + Tolcapone N-Acetyl Amino Glucuronide [cytosol] | several | - | - | -
beta-glucuronidase reaction product export Tolcapone N-Acetyl Amino Metabolite, periplasmatic | Tolcapone N-Acetyl Amino Metabolite [cytosol] → Tolcapone N-Acetyl Amino Metabolite [periplasm] | several | - | - | -
Tolcapone N-Acetyl Amino Metabolite diffusion extracellular to periplasm | Tolcapone N-Acetyl Amino Metabolite [extracellular space] ⇌ Tolcapone N-Acetyl Amino Metabolite [periplasm] | several | - | - | -
Tolcapone Amine Glucuronide diffusion extracellular to periplasm | Tolcapone Amine Glucuronide [extracellular space] ⇌ Tolcapone Amine Glucuronide [periplasm] | several | - | - | -
Glucuronate transport in via proton symport Tolcapone Amine Glucuronide, periplasmatic | H+ [periplasm] + Tolcapone Amine Glucuronide [periplasm] → H+ [cytosol] + Tolcapone Amine Glucuronide [cytosol] | several | - | - | -
beta-glucuronidase reaction product export Tolcapone Amine Derivative, periplasmatic | Tolcapone Amine Derivative [cytosol] → Tolcapone Amine Derivative [periplasm] | several | - | - | -
Tolcapone Amine Derivative diffusion extracellular to periplasm | Tolcapone Amine Derivative [extracellular space] ⇌ Tolcapone Amine Derivative [periplasm] | several | - | - | -
Tolcapone 3-Beta-D-Glucuronide diffusion extracellular to periplasm | Tolcapone 3-Beta-D-Glucuronide [extracellular space] ⇌ Tolcapone 3-Beta-D-Glucuronide [periplasm] | several | - | - | -
Glucuronate transport in via proton symport Tolcapone 3-Beta-D-Glucuronide, periplasmatic | H+ [periplasm] + Tolcapone 3-Beta-D-Glucuronide [periplasm] → H+ [cytosol] + Tolcapone 3-Beta-D-Glucuronide [cytosol] | several | - | - | -
beta-glucuronidase reaction product export Tolcapone?Ñ?è, periplasmatic | Tolcapone [cytosol] → Tolcapone [periplasm] | several | - | - | -
Tolcapone?Ñ?è diffusion extracellular to periplasm | Tolcapone [extracellular space] ⇌ Tolcapone [periplasm] | several | - | - | -
beta-glucuronidase reaction product export Tempol Hydroxylamine, periplasmatic | Tempol Hydroxylamine [cytosol] → Tempol Hydroxylamine [periplasm] | several | - | - | -
Tempol Hydroxylamine diffusion extracellular to periplasm | Tempol Hydroxylamine [extracellular space] ⇌ Tempol Hydroxylamine [periplasm] | several | - | - | -
Tempol 1-O-Glucuronide And 4-O-Glucoside diffusion extracellular to periplasm | Tempol 1-O-Glucuronide And 4-O-Glucoside [extracellular space] ⇌ Tempol 1-O-Glucuronide And 4-O-Glucoside [periplasm] | several | - | - | -
Glucuronate transport in via proton symport Tempol 1-O-Glucuronide And 4-O-Glucoside, periplasmatic | H+ [periplasm] + Tempol 1-O-Glucuronide And 4-O-Glucoside [periplasm] → H+ [cytosol] + Tempol 1-O-Glucuronide And 4-O-Glucoside [cytosol] | several | - | - | -
Tempol 4-O-Glucuronide diffusion extracellular to periplasm | Tempol 4-O-Glucuronide [extracellular space] ⇌ Tempol 4-O-Glucuronide [periplasm] | several | - | - | -
Glucuronate transport in via proton symport Tempol 4-O-Glucuronide, periplasmatic | H+ [periplasm] + Tempol 4-O-Glucuronide [periplasm] → H+ [cytosol] + Tempol 4-O-Glucuronide [cytosol] | several | - | - | -
beta-glucuronidase reaction product export Tempol 4-O-Glucoside, periplasmatic | Tempol 4-O-Glucoside [cytosol] → Tempol 4-O-Glucoside [periplasm] | several | - | - | -
Tempol 4-O-Glucoside diffusion extracellular to periplasm | Tempol 4-O-Glucoside [extracellular space] ⇌ Tempol 4-O-Glucoside [periplasm] | several | - | - | -
Trehalose diffusion extracellular to periplasm | Trehalose [extracellular space] ⇌ Trehalose [periplasm] | several | - | - | -
trehalose transport via PEP:Pyr PTS, periplasmatic | Phosphoenolpyruvate [cytosol] + Trehalose [periplasm] → Pyruvate [cytosol] + alpha,alpha-Trehalose 6-phosphate [cytosol] | several | 2.7.1.69 | - | -
L-tryptophan diffusion extracellular to periplasm | L-tryptophan [extracellular space] ⇌ L-tryptophan [periplasm] | several | - | - | -
L-tryptophan reversible transport via proton symport, periplasmatic | H+ [periplasm] + L-tryptophan [periplasm] ⇌ H+ [cytosol] + L-tryptophan [cytosol] | several | - | - | -
thiomethyl-sulphoxide-acetaminophen-glucuronide diffusion extracellular to periplasm | thiomethyl-sulphoxide-acetaminophen-glucuronide [extracellular space] ⇌ thiomethyl-sulphoxide-acetaminophen-glucuronide [periplasm] | several | - | - | -
Glucuronate transport in via proton symport thiomethyl-sulphoxide-acetaminophen-glucuronide, periplasmatic | H+ [periplasm] + thiomethyl-sulphoxide-acetaminophen-glucuronide [periplasm] → H+ [cytosol] + thiomethyl-sulphoxide-acetaminophen-glucuronide [cytosol] | several | - | - | -
thiosulfate(2-) diffusion extracellular to periplasm | thiosulfate(2-) [extracellular space] ⇌ thiosulfate(2-) [periplasm] | several | - | - | -
thiosulfate transport via ABC system, periplasmatic | ATP [cytosol] + H2O [cytosol] + thiosulfate(2-) [periplasm] → ADP [cytosol] + H+ [cytosol] + phosphate [cytosol] + thiosulfate(2-) [cytosol] | several | 3.6.3.25 | - | -
tetradecanoate (n-C14:0) diffusion extracellular to periplasm | tetradecanoate (n-C14:0) [extracellular space] ⇌ tetradecanoate (n-C14:0) [periplasm] | several | - | - | -
Tetradecanoate transport via proton symport, periplasmatic | H+ [periplasm] + tetradecanoate (n-C14:0) [periplasm] → H+ [cytosol] + tetradecanoate (n-C14:0) [cytosol] | several | - | - | -
L-tyrosine diffusion extracellular to periplasm | L-tyrosine [extracellular space] ⇌ L-tyrosine [periplasm] | several | - | - | -
L-tyrosine reversible transport via proton symport, periplasmatic | H+ [periplasm] + L-tyrosine [periplasm] ⇌ H+ [cytosol] + L-tyrosine [cytosol] | several | - | - | -
uracil diffusion extracellular to periplasm | uracil [extracellular space] ⇌ uracil [periplasm] | several | - | - | -
uracil transport in via proton symport, periplasmatic | H+ [periplasm] + uracil [periplasm] → H+ [cytosol] + uracil [cytosol] | several | - | - | -
Uridine diffusion extracellular to periplasm | Uridine [extracellular space] ⇌ Uridine [periplasm] | several | - | - | -
Uridine Transport in via Proton Symport Reversible, periplasmatic | H+ [periplasm] + Uridine [periplasm] ⇌ H+ [cytosol] + Uridine [cytosol] | several | - | - | -
Uridine Transport in via Sodium Symport, periplasmatic | Sodium [periplasm] + Uridine [periplasm] → Sodium [cytosol] + Uridine [cytosol] | several | - | - | -
L-valine diffusion extracellular to periplasm | L-valine [extracellular space] ⇌ L-valine [periplasm] | several | - | - | -
L-valine transport via ABC system, periplasmatic | ATP [cytosol] + H2O [cytosol] + L-valine [periplasm] → ADP [cytosol] + H+ [cytosol] + phosphate [cytosol] + L-valine [cytosol] | several | - | - | -
L-valine reversible transport via proton symport, periplasmatic | H+ [periplasm] + L-valine [periplasm] ⇌ H+ [cytosol] + L-valine [cytosol] | several | - | - | -
Xanthine diffusion extracellular to periplasm | Xanthine [extracellular space] ⇌ Xanthine [periplasm] | several | - | - | -
xanthine transport in via proton symport, periplasmatic | H+ [periplasm] + Xanthine [periplasm] → H+ [cytosol] + Xanthine [cytosol] | several | - | - | -
xanthosine diffusion extracellular to periplasm | xanthosine [extracellular space] ⇌ xanthosine [periplasm] | several | - | - | -
Xanthosine transport via proton symport (periplasm), periplasmatic | H+ [periplasm] + xanthosine [periplasm] ⇌ H+ [cytosol] + xanthosine [cytosol] | several | - | - | -
aldehydo-D-xylose diffusion extracellular to periplasm | aldehydo-D-xylose [extracellular space] ⇌ aldehydo-D-xylose [periplasm] | several | - | - | -
D-xylose transport via ABC system, periplasmatic | ATP [cytosol] + H2O [cytosol] + aldehydo-D-xylose [periplasm] → ADP [cytosol] + H+ [cytosol] + phosphate [cytosol] + aldehydo-D-xylose [cytosol] | several | - | - | -
D-Xylose Reversible Transport, periplasmatic | aldehydo-D-xylose [periplasm] ⇌ aldehydo-D-xylose [cytosol] | several | - | - | -
Zinc diffusion extracellular to periplasm | Zinc [extracellular space] ⇌ Zinc [periplasm] | several | - | - | -
zinc transport via ABC system, periplasmatic | ATP [cytosol] + H2O [cytosol] + Zinc [periplasm] → ADP [cytosol] + H+ [cytosol] + phosphate [cytosol] + Zinc [cytosol] | several | 3.6.3.5 | - | -

Subsystem: Transport, periplasmatic